Xenobiotics metabolism in Salmonella enterica subsp enterica serovar Agona str 30 H 04
Subsystem of AGORA2 Salmonella enterica subsp enterica serovar Agona str 30 H 04, a genome-scale metabolic model of Salmonella enterica subsp enterica serovar Agona str 30 H 04, version 2.01. It holds 45 reactions and 41 genes.

1. alcophosphamide:NAD+ oxidoreductase
   Aldophosphamide + proton + Nicotinamide adenine dinucleotide - reduced ⇌ Alcophosphamide + Nicotinamide adenine dinucleotide  (cytosol)
   Genes: SA30_RS22085 or SA30_RS14900 or WP_000152567.1 or WP_000864936.1 or SA30_RS13950

2. 2-carboxybenzaldehyde dehydrogenase
   Water + Nicotinamide adenine dinucleotide + o-Formylbenzoic acid ⇌ 2 proton + Nicotinamide adenine dinucleotide - reduced + Phthalate  (cytosol)
   Genes: SA30_RS09500 or WP_000799940.1 or WP_001289141.1

3. 2-Hydroxy-6-oxo-6-(2-carboxyphenyl)-hexa-2,4-dienoate hydrolase
   2-Hydroxy-6-oxo-6-(2-carboxyphenyl)-hexa-2,4-dienoate + Water ⇌ proton + 2-Oxopent-4-enoate + Phthalate  (cytosol)
   Genes: SA30_RS03555 or WP_001098923.1

4. 2-Hydroxy-6-oxo-(2-aminophenyl)-hexa-2,4-dienoate benzoylhydrolase
   2-Hydroxy-6-oxo-(2-aminophenyl)-hexa-2,4-dienoate + Water ⇌ anthranilate + proton + 2-Oxopent-4-enoate  (cytosol)
   Genes: SA30_RS03555 or WP_001098923.1

5. 2-Hydroxy-6-oxo-octa-2,4-dienoate acylhydrolase
   2-Hydroxy-6-oxo-octa-2,4-dienoate + Water ⇌ proton + 2-Oxopent-4-enoate + Propionate  (cytosol)
   Genes: SA30_RS03555 or WP_001098923.1

6. Cyclohexylamine:oxygen oxidoreductase (deaminating)
   Cyclohexylamine + Water + O2 → Cyclohexanone + Hydrogen peroxide + Ammonium  (cytosol)
   Genes: WP_000989185.1 or SA30_RS11545

7. cyclohexane-1,2-dione acylhydrolase (decyclizing)
   6-Oxohexanoate + proton ⇌ Cyclohexan-1,2-dione + Water  (cytosol)
   Genes: SA30_RS02745

8. Cyanohydrin benzaldehyde-lyase
   Cyanohydrin ⇌ hydrogen cyanide + Ketone  (cytosol)
   Genes: WP_001186148.1

9. cis-2-Chloro-4-carboxymethylenebut-2-en-1,4-olide cis-trans-isomerase
   cis-2-Chlorodienelactone ⇌ trans-2-Chlorodienelactone  (cytosol)
   Genes: SA30_RS02750

10. cis-3-Chloro-2-propene-1-ol:NAD+ oxidoreductase
   cis-3-Chloro-2-propene-1-ol + Nicotinamide adenine dinucleotide ⇌ cis-3-Chloroallyl aldehyde + proton + Nicotinamide adenine dinucleotide - reduced  (cytosol)
   Genes: SA30_RS13950 or WP_000864936.1 or WP_000152567.1 or SA30_RS14900 or SA30_RS22085

11. Cephalosporin-C acetylhdrolase
   Cephalosporin C + Water ⇌ Acetate + Deacetylcephalosporin C + proton  (cytosol)
   Genes: WP_000213959.1

12. 2,2-Dialkylglycine carboxylyase(amino-transferring)
   2,2-Dialkylglycine + 2 proton + Pyruvate ⇌ L-alanine + Carbon dioxide + Dialkyl ketone  (cytosol)
   Genes: WP_000780210.1

13. Malonyl-CoA:3,4-dichloroaniline N-malonyltransferase
   3,4-Dichloroaniline + Malonyl-CoA ⇌ N-(3,4-Dichlorophenyl)-malonamate + Coenzyme A  (cytosol)
   Genes: WP_000200329.1 or SA30_RS14815

14. Dichloromethane chloride-lyase (chloride-hydrolysing)
   Dichloromethane + Water ⇌ 2 Hydrochloric Acid + formaldehyde  (cytosol)
   Genes: SA30_RS19970 or WP_000281716.1 or SA30_RS09755

15. formaldehyde:NAD+ oxidoreductase (mycothiol-formylating)
   formaldehyde + Mycothiol + Nicotinamide adenine dinucleotide ⇌ proton + Nicotinamide adenine dinucleotide - reduced + S-Formylmycothiol  (cytosol)
   Genes: SA30_RS09500 or WP_001289141.1 or WP_000799940.1

16. 5,6-dihydro-5-fluorouracil amidohydrolase
   5,6-Dihydro-5-fluorouracil + Water ⇌ alpha-Fluoro-beta-ureidopropionic acid + proton  (cytosol)
   Genes: SA30_RS10980

17. 5-deoxy-5-fluorocytidine aminohydrolase
   5-Deoxy-5-fluorocytidine + Water + proton ⇌ 5-Deoxy-5-fluorouridine + Ammonium  (cytosol)
   Genes: SA30_RS05345

18. N-Formimino-L-aspartate iminohydrolase
   Water + N-Formimino-L-aspartate ⇌ N-Formyl-L-aspartate + Ammonium  (cytosol)
   Genes: SA30_RS05270

19. ATP:5-fluorodeoxyuridine 5-phosphotransferase
   5-Fluorodeoxyuridine + ATP ⇌ 5-Fluorodeoxyuridine monophosphate + ADP  (cytosol)
   Genes: WP_001173663.1

20. fluoroacetaldehyde:L-threonine aldehydetransferase
   Fluoroacetaldehyde + L-threonine ⇌ 4-Fluoro-L-threonine + Acetaldehyde  (cytosol)
   Genes: WP_000588965.1

21. ATP:5-fluorouridine 5-phosphotransferase
   5-Fluorouridine + ATP ⇌ 5-Fluorouridine monophosphate + ADP  (cytosol)
   Genes: SA30_RS01155 or WP_000806795.1

22. 5-fluorouridine monophosphate:diphosphate phospho-alpha-D-ribosyl-transferase
   5-Fluorouracil + proton + 5-Phospho-alpha-D-ribose 1-diphosphate ⇌ 5-Fluorouridine monophosphate + Diphosphate  (cytosol)
   Genes: SA30_RS04040 or WP_000334205.1

23. ATP:guanidinoethyyl-methyl-phosphate phosphotransferase
   ATP + Guanidinoethyl methyl phosphate ⇌ ADP + proton + N-Phosphoguanidinoethyl methyl phosphate  (cytosol)
   Genes: WP_000529555.1 or SA30_RS11105

24. Trichloroethanol:NAD+ Oxidoreductase, EC 1.1.1.1
   Chloral Hydrate + proton + Nicotinamide adenine dinucleotide - reduced → Trichloroethanol + Water + Nicotinamide adenine dinucleotide  (cytosol)
   Genes: WP_000864936.1 or WP_000152567.1 or SA30_RS13950 or SA30_RS22085 or SA30_RS14900

25. 4-Hydroxymethylsalicylaldehyde: NAD+ Oxidoreductase
   2-Hydroxy-4-hydroxymethyl-benzaldehyde + Water + Nicotinamide adenine dinucleotide ⇌ 4-Hydroxymethylsalicylate + 2 proton + Nicotinamide adenine dinucleotide - reduced  (cytosol)
   Genes: SA30_RS09500 or WP_000799940.1 or WP_001289141.1

26. 1-Hydroxy-2-naphthaldehyde: NAD+ Oxidoreductase
   1-Hydroxy-2-naphthaldehyde + Water + Nicotinamide adenine dinucleotide ⇌ 1-Hydroxy-2-naphthoate + 2 proton + Nicotinamide adenine dinucleotide - reduced  (cytosol)
   Genes: SA30_RS09500 or WP_001289141.1 or WP_000799940.1

27. 2-hydroxy-6-oxocyclohexane-1-carbonyl-CoA hydrolase (decyclizing)
   6-Oxo-2-hydroxycyclohexane-1-carboxyl-CoA + Water ⇌ 3-Hydroxypimelyl-CoA + proton  (cytosol)
   Genes: WP_000425488.1 or SA30_RS02660

28. 6-oxocyclohex-1-ene-1-carbonyl-CoA hydrolase (decyclizing)
   6-Ketoxycyclohex-1-ene-1-carboxyl-CoA + 2 Water ⇌ 3-Hydroxypimelyl-CoA + proton  (cytosol)
   Genes: WP_001098923.1 or SA30_RS03555

29. 4-hydroxy-5-phenyltetrahydro-1,3-oxazin-2-one:NAD+ oxidoreductase
   4-Hydroxy-5-phenyltetrahydro-1,3-oxazin-2-one + Nicotinamide adenine dinucleotide ⇌ 5-Phenyl-1,3-oxazinane-2,4-dione + proton + Nicotinamide adenine dinucleotide - reduced  (cytosol)
   Genes: WP_000864936.1 or WP_000152567.1 or SA30_RS13950 or SA30_RS22085 or SA30_RS14900

30. 3-Isopropylbut-3-enoyl-CoA thioesterase
   3-Isopropylbut-3-enoyl-CoA + Water ⇌ 3-Isopropylbut-3-enoic acid + Coenzyme A + 2 proton  (cytosol)
   Genes: WP_000425488.1 or SA30_RS02660

31. 4-Isopropenyl-2-oxy-cyclohexanecarboxyl-CoA Hydrolase
   4-Isopropenyl-2-ketocyclohexane-1-carboxyl-CoA + Water ⇌ 3-Isopropenylpimelyl-CoA + proton  (cytosol)
   Genes: WP_001098923.1 or SA30_RS03555

32. 2-Ketocyclohexane-1-carboxyl-CoA Hydrolase
   2-Oxocyclohexane-1-carbonyl-CoA + Water ⇌ 2 proton + Pimeloyl-CoA  (cytosol)
   Genes: WP_000425488.1 or SA30_RS02660

33. ATP:5-methyldeoxycytidine-5-phosphate phosphotransferase
   ATP + Deoxy-5-methylcytidylate ⇌ 5-Methyldeoxycytidine diphosphate + ADP  (cytosol)
   Genes: WP_000224567.1

34. 3-Methylsalicylaldehyde: NAD+ Oxidoreductase
   Water + 2-Hydroxy-3-methylbenzaldehyde + Nicotinamide adenine dinucleotide ⇌ 3-Methylsalicylate + 2 proton + Nicotinamide adenine dinucleotide - reduced  (cytosol)
   Genes: WP_001289141.1 or WP_000799940.1 or SA30_RS09500

35. 1-Naphthaldehyde: NAD+ Oxidoreductase
   1-Naphthaldehyde + Water + Nicotinamide adenine dinucleotide ⇌ alpha-Naphthoic acid + 2 proton + Nicotinamide adenine dinucleotide - reduced  (cytosol)
   Genes: WP_000799940.1 or WP_001289141.1 or SA30_RS09500

36. 2-Naphthaldehyde: NAD+ Oxidoreductase
   2-Naphthaldehyde + Water + Nicotinamide adenine dinucleotide ⇌ beta-Naphthoic acid + 2 proton + Nicotinamide adenine dinucleotide - reduced  (cytosol)
   Genes: SA30_RS09500 or WP_000799940.1 or WP_001289141.1

37. 6-Oxo-2-hydroxy-7-(4-chlorophenyl)-3,8,8-trichloroocta-2E,4E,7E-trienoate hydrolase
   6-Oxo-2-hydroxy-7-(4-chlorophenyl)-3,8,8-trichloroocta-2E,4E,7E- trienoate + Water ⇌ 2-(4-Chlorophenyl)-3,3-dichloropropenoate + proton + 2-Hydroxy-3-chloropenta-2,4-dienoate  (cytosol)
   Genes: WP_001098923.1 or SA30_RS03555

38. Penicillin hydrolase
   Water + Penicillin ⇌ proton + Penicilloic acid  (cytosol)
   Genes: SA30_RS10980

39. Penicillin G Hydrolase
   Water + Penicillin G → Benzylpenicilloic acid + proton  (cytosol)
   Genes: SA30_RS10980

40. Paraoxon Hydrolase
   Water + Paraoxon ⇌ 4-nitrophenolate + Diethylphosphoric acid + proton  (cytosol)
   Genes: SA30_RS18080 or WP_001079739.1

41. Parathion Hydrolase
   Water + Parathion ⇌ 4-nitrophenolate + Diethylthiophosphoric acid + proton  (cytosol)
   Genes: WP_001079739.1 or SA30_RS18080

42. 2-phenyl-1,3-propanediol monocarbamate:NAD+ oxidoreductase
   2-Phenyl-1,3-propanediol monocarbamate + Nicotinamide adenine dinucleotide ⇌ 3-Carbamoyl-2-phenylpropionaldehyde + proton + Nicotinamide adenine dinucleotide - reduced  (cytosol)
   Genes: SA30_RS22085 or SA30_RS14900 or WP_000864936.1 or WP_000152567.1 or SA30_RS13950

43. trans-3-Chloro-2-propene-1-ol:NAD+ oxidoreductase
   Nicotinamide adenine dinucleotide + trans-3-Chloro-2-propene-1-ol ⇌ proton + Nicotinamide adenine dinucleotide - reduced + trans-3-Chloroallyl aldehyde  (cytosol)
   Genes: SA30_RS22085 or SA30_RS14900 or WP_000864936.1 or WP_000152567.1 or SA30_RS13950

44. 6-thioinosine 5-monophosphate:NAD+ oxidoreductase
   6-Thioinosine 5-monophosphate + Water + Nicotinamide adenine dinucleotide ⇌ 6-Thioxanthine 5-monophosphate + proton + Nicotinamide adenine dinucleotide - reduced  (cytosol)
   Genes: WP_000944174.1

45. ATP:viomycin O-phosphotransferase
   ATP + Viomycin ⇌ ADP + proton + O-Phosphoviomycin  (cytosol)
   Genes: WP_000002900.1 or SA30_RS15580

Genes: SA30_RS22085, SA30_RS14900, WP_000152567.1, WP_000864936.1, SA30_RS13950, SA30_RS09500, WP_000799940.1, WP_001289141.1, WP_000989185.1, SA30_RS11545, SA30_RS02745, WP_001186148.1, SA30_RS02750, WP_000213959.1, WP_000780210.1, WP_000200329.1, SA30_RS14815, SA30_RS19970, WP_000281716.1, SA30_RS09755, SA30_RS10980, SA30_RS05345, SA30_RS05270, WP_001173663.1, WP_000588965.1, SA30_RS01155, WP_000806795.1, SA30_RS04040, WP_000334205.1, WP_000529555.1, SA30_RS11105, SA30_RS03555, WP_001098923.1, WP_000425488.1, SA30_RS02660, WP_000224567.1, SA30_RS18080, WP_001079739.1, WP_000944174.1, WP_000002900.1, SA30_RS15580